Valine, leucine and isoleucine degradation in an organism or community that the file does not name
Subsystem of Veillonella_4 (cgj-tang/MAMBO_MCMC_run), a genome-scale metabolic model of an organism or community that the file does not name. It holds 6 reactions and 6 genes.
The model file names no subsystems; reactions are grouped by the subsystem or pathway that their identifiers have in BiGG, VMH, KEGG or MetaCyc, so a group may be only a fragment of its pathway.

reaction | equation | compartment | EC | gene rule | PMID
rxn00806_c0: L-Leucine:2-oxoglutarate aminotransferase | 2-Oxoglutarate + L-Leucine <=> L-Glutamate + 4MOP | cytosol_0 | 2.6.1.42, 2.6.1.6, 2.6.1.67 | kb|g.1737.peg.1795 | -
rxn01575_c0: L-Isoleucine:2-oxoglutarate aminotransferase | 2-Oxoglutarate + L-Isoleucine <=> L-Glutamate + 3MOP | cytosol_0 | 2.6.1.42 | kb|g.1737.peg.1795 | -
rxn00903_c0: L-Valine:2-oxoglutarate aminotransferase | 2-Oxoglutarate + L-Valine <=> L-Glutamate + 3-Methyl-2-oxobutanoate | cytosol_0 | 2.6.1.42, 2.6.1.6 | kb|g.1737.peg.1795 | -
rxn00676_c0: Propanoyl-CoA:acetyl-CoA C-acyltransferase | Acetyl-CoA + Propionyl-CoA <=> CoA + 2-Methylacetoacetyl-CoA | cytosol_0 | 2.3.1.16, 2.3.1.9 | kb|g.1737.peg.1607 | -
rxn00602_c0: 2 Methyl 3 oxopropanoyl CoA CoA carbonylmutase | L-methylmalonyl-CoA <=> Succinyl-CoA | cytosol_0 | 5.4.99.2 | (kb|g.1737.peg.692) or (kb|g.1737.peg.302) or (kb|g.1737.peg.186) | -
rxn01996_c0: 2 Methyl 3 oxopropanoyl CoA 2 epimerase | L-methylmalonyl-CoA <=> D-methylmalonyl-CoA | cytosol_0 | 5.1.99.1 | kb|g.1737.peg.85 | -

Genes: kb|g.1737.peg.1795, kb|g.1737.peg.1607, kb|g.1737.peg.692, kb|g.1737.peg.302, kb|g.1737.peg.186, kb|g.1737.peg.85